salmonella.xml.me (danielhyduke/cobrapy): Murein Recycling
Organism: Salmonella enterica subsp. enterica serovar Typhimurium str. LT2
38 reactions and 28 genes.

- two-disacharide-linked-murein-units-tripeptide-crosslinked-tetrapeptide-A2pm-D-ala--middle-of-chain + H2O -> two-linked-disacharide-tetrapeptide-and-tripeptide-murein-units-uncrosslinked-middle-of-chain in the periplasm. murein D D endopeptidase murein3px4p  periplasm, encoded by dacB [STM3300] or mepA [STM2383] or pbpG [STM2168].
- two-linked-disacharide-tetrapeptide-and-tripeptide-murein-units-uncrosslinked-middle-of-chain -> N-Acetyl-D-glucosamine-anhydrous-N-Acetylmuramyl-tetrapeptide + N-Acetyl-D-glucosamine-anhydrous-N-Acetylmuramyl-tripeptide in the periplasm. murein lytic transglycosylase murein4p3p  periplasm, encoded by slt [STM4582] or mltA [STM2988] or mltB [STM2831] or emtA [STM1799] or mltC [STM3112].
- N-Acetyl-D-glucosamine-anhydrous-N-Acetylmuramyl-tripeptide + H2O -> L-alanine-D-glutamate-meso-2-6-diaminoheptanedioate + N-Acetyl-D-glucosamine-anhydrous-N-Acetylmuramic-acid in the periplasm. N Acetyl D glucosamine anhydrous N Acetylmuramyl tripeptide amidase periplasm, encoded by amiB [STM4358] or amiA [STM2450] or amiC [STM2991].
- L-alanine-D-glutamate-meso-2-6-diaminoheptanedioate [periplasm] + ATP [cytoplasm] + H2O [cytoplasm] -> Phosphate [cytoplasm] + L-alanine-D-glutamate-meso-2-6-diaminoheptanedioate [cytoplasm] + ADP [cytoplasm] + H [cytoplasm]. tripeptide LalaDgluMdap transport via ABC system periplasm, encoded by mppA [STM1679] and oppB [STM1745] and oppC [STM1744] and oppD [STM1743] and oppF [STM1742].
- L-alanine-D-glutamate-meso-2-6-diaminoheptanedioate + H2O -> L-alanine-D-glutamate + meso-2-6-Diaminoheptanedioate in the cytoplasm. L alanyl gamma D glutamyl meso diaminopimelate hydrolase, encoded by ycjI [STM1680].
- L-alanine-D-glutamate <-> L-alanine-L-glutamate in the cytoplasm. L alanyl gamma glutamate epimerase (EC 5.1.1.20), encoded by ycjG [STM1681].
- H2O + L-alanine-L-glutamate -> L-Alanine + L-Glutamate in the cytoplasm. L alanyl gamma L glutamate peptidase (EC 3.4.13.18), encoded by pepD [STM0316].
- UDP-N-acetylmuramate + ATP + L-alanine-D-glutamate-meso-2-6-diaminoheptanedioate -> ADP + H + UDP-N-acetylmuramoyl-L-alanyl-D-gamma-glutamyl-meso-2-6-diaminopimelate + Phosphate in the cytoplasm. UDP N acetylmuramateL alanyl gamma D glutamyl meso diaminopimelate ligase, encoded by mpl [STM4416].
- H [periplasm] + N-Acetyl-D-glucosamine-anhydrous-N-Acetylmuramic-acid [periplasm] -> N-Acetyl-D-glucosamine-anhydrous-N-Acetylmuramic-acid [cytoplasm] + H [cytoplasm]. GlcNAc anhMurNAc transport in via proton symport periplasm, encoded by ampG [STM0444].
- N-Acetyl-D-glucosamine-anhydrous-N-Acetylmuramic-acid + H2O -> N-Acetyl-D-glucosamine + 1-6-anhydrous-N-Acetylmuramate in the cytoplasm. N Acetyl D glucosamine anhydrous N Acetylmuramyl beta 1 4 N acetylglucosaminidase, encoded by nagZ [STM1209].
- ATP + N-Acetyl-D-glucosamine -> N-Acetyl-D-glucosamine-6-phosphate + H + ADP in the cytoplasm. N acetylglucosamine kinase (EC 2.7.1.59), encoded by ycfX [STM1220].
- ATP + H2O + 1-6-anhydrous-N-Acetylmuramate -> N-acetylmuramate-6-phosphate + H + ADP in the cytoplasm. 1 6 anhydrous N Acetylmuramate kinase, encoded by ydhH [STM1446].
- N-Acetyl-D-glucosamine-anhydrous-N-Acetylmuramyl-tripeptide [periplasm] + H [periplasm] -> N-Acetyl-D-glucosamine-anhydrous-N-Acetylmuramyl-tripeptide [cytoplasm] + H [cytoplasm]. GlcNAc anhMurNAc tripeptide transport in via proton symport periplasm, encoded by ampG [STM0444].
- H2O + N-Acetyl-D-glucosamine-anhydrous-N-Acetylmuramyl-tripeptide -> N-Acetyl-D-glucosamine-anhydrous-N-Acetylmuramic-acid + L-alanine-D-glutamate-meso-2-6-diaminoheptanedioate in the cytoplasm. N Acetyl D glucosamine anhydrous N Acetylmuramyl tripeptide amidase, encoded by ampD [STM0146].
- H2O + N-Acetyl-D-glucosamine-anhydrous-N-Acetylmuramyl-tripeptide -> N-Acetyl-D-glucosamine + 1-6-anhydrous-N-Acetylmuramyl-tripeptide in the cytoplasm. N Acetyl D glucosamine anhydrous N Acetylmuramyl tripeptide beta 1 4 N acetylglucosaminidase, encoded by nagZ [STM1209].
- H2O + 1-6-anhydrous-N-Acetylmuramyl-tripeptide -> 1-6-anhydrous-N-Acetylmuramate + L-alanine-D-glutamate-meso-2-6-diaminoheptanedioate in the cytoplasm. anhydrous N Acetylmuramyl tripeptide amidase, encoded by ampD [STM0146].
- N-Acetyl-D-glucosamine-anhydrous-N-Acetylmuramyl-tetrapeptide + H2O -> L-alanine-D-glutamate-meso-2-6-diaminoheptanedioate-D-alanine + N-Acetyl-D-glucosamine-anhydrous-N-Acetylmuramic-acid in the periplasm. N Acetyl D glucosamine anhydrous N Acetylmuramyl tetrapeptide amidase periplasm, encoded by amiC [STM2991] or amiB [STM4358] or amiA [STM2450].
- H2O + L-alanine-D-glutamate-meso-2-6-diaminoheptanedioate-D-alanine -> D-Alanine + L-alanine-D-glutamate-meso-2-6-diaminoheptanedioate in the periplasm. tetrapeptide L D carboxypeptidase periplasm, no gene assigned.
- ATP [cytoplasm] + L-alanine-D-glutamate-meso-2-6-diaminoheptanedioate-D-alanine [periplasm] + H2O [cytoplasm] -> ADP [cytoplasm] + Phosphate [cytoplasm] + L-alanine-D-glutamate-meso-2-6-diaminoheptanedioate-D-alanine [cytoplasm] + H [cytoplasm]. tetrapeptide LalaDgluMdapDala transport via ABC system periplasm, encoded by oppA [STM1746.S] and oppB [STM1745] and oppC [STM1744] and oppD [STM1743] and oppF [STM1742].
- L-alanine-D-glutamate-meso-2-6-diaminoheptanedioate-D-alanine + H2O -> D-Alanine + L-alanine-D-glutamate-meso-2-6-diaminoheptanedioate in the cytoplasm. tetrapeptide L D carboxypeptidase, encoded by ycgQ [STM1800].
- ATP + UDP-N-acetylmuramate + L-alanine-D-glutamate-meso-2-6-diaminoheptanedioate-D-alanine -> UDP-N-acetylmuramoyl-L-alanyl-D-gamma-glutamyl-meso-2-6-diaminopimelate-D-alanine + H + ADP + Phosphate in the cytoplasm. UDP N acetylmuramateL alanyl gamma D glutamyl meso diaminopimelate D alanine ligase, encoded by mpl [STM4416].
- UDP-N-acetylmuramoyl-L-alanyl-D-gamma-glutamyl-meso-2-6-diaminopimelate-D-alanine + H2O -> UDP-N-acetylmuramoyl-L-alanyl-D-gamma-glutamyl-meso-2-6-diaminopimelate + D-Alanine in the cytoplasm. UDP N acetylmuramoyl L alanyl D gamma glutamyl meso 2 6 diaminopimelate D alanine L D carboxypeptidase, encoded by ycgQ [STM1800].
- H2O + N-Acetyl-D-glucosamine-anhydrous-N-Acetylmuramyl-tetrapeptide -> D-Alanine + N-Acetyl-D-glucosamine-anhydrous-N-Acetylmuramyl-tripeptide in the periplasm. N Acetyl D glucosamine anhydrous N Acetylmuramyl tetrapeptide L D carboxypeptidase periplasmic, no gene assigned.
- N-Acetyl-D-glucosamine-anhydrous-N-Acetylmuramyl-tetrapeptide [periplasm] + H [periplasm] -> N-Acetyl-D-glucosamine-anhydrous-N-Acetylmuramyl-tetrapeptide [cytoplasm] + H [cytoplasm]. GlcNAc anhMurNAc tetrapeptide transport in via proton symport periplasm, encoded by ampG [STM0444].
- H2O + N-Acetyl-D-glucosamine-anhydrous-N-Acetylmuramyl-tetrapeptide -> N-Acetyl-D-glucosamine-anhydrous-N-Acetylmuramic-acid + L-alanine-D-glutamate-meso-2-6-diaminoheptanedioate-D-alanine in the cytoplasm. N Acetyl D glucosamine anhydrous N Acetylmuramyl tetrapeptide amidase, encoded by ampD [STM0146].
- N-Acetyl-D-glucosamine-anhydrous-N-Acetylmuramyl-tetrapeptide + H2O -> D-Alanine + N-Acetyl-D-glucosamine-anhydrous-N-Acetylmuramyl-tripeptide in the cytoplasm. N Acetyl D glucosamine anhydrous N Acetylmuramyl tetrapeptide L D carboxypeptidase, encoded by ycgQ [STM1800].
- N-Acetyl-D-glucosamine-anhydrous-N-Acetylmuramyl-tetrapeptide + H2O -> N-Acetyl-D-glucosamine + 1-6-anhydrous-N-Acetylmuramyl-tetrapeptide in the cytoplasm. N Acetyl D glucosamine anhydrous N Acetylmuramyl tetrapeptide beta 1 4 N acetylglucosaminidase, encoded by nagZ [STM1209].
- 1-6-anhydrous-N-Acetylmuramyl-tetrapeptide + H2O -> 1-6-anhydrous-N-Acetylmuramate + L-alanine-D-glutamate-meso-2-6-diaminoheptanedioate-D-alanine in the cytoplasm. anhydrous N Acetylmuramyl tetrapeptide amidase, encoded by ampD [STM0146].
- 1-6-anhydrous-N-Acetylmuramyl-tetrapeptide + H2O -> D-Alanine + 1-6-anhydrous-N-Acetylmuramyl-tripeptide in the cytoplasm. anhydrous N Acetylmuramyl tetrapeptide L D carboxypeptidase, encoded by ycgQ [STM1800].
- two-disacharide-linked-murein-units-pentapeptide-crosslinked-tetrapeptide-A2pm-D-ala--middle-of-chain + H2O -> two-linked-disacharide-pentapeptide-and-tetrapeptide-murein-units-uncrosslinked-middle-of-chain in the periplasm. murein D D endopeptidase murein5px4p  periplasm, encoded by dacB [STM3300] or mepA [STM2383] or pbpG [STM2168].
- H2O + three-disacharide-linked-murein-units-tetrapeptide-crosslinked-tetrapeptide-A2pm-D-ala--tetrapeptide-corsslinked-tetrapeptide-A2pm-D-ala--middle-of-chain -> three-disacharide-linked-murein-units-tetrapeptide-crosslinked-tetrapeptide-A2pm-D-ala--one-uncrosslinked-tetrapaptide--middle-of-chain in the periplasm. murein D D endopeptidase murein4px4px4p  periplasm, encoded by dacB [STM3300] or mepA [STM2383] or pbpG [STM2168].
- three-disacharide-linked-murein-units-tetrapeptide-crosslinked-tetrapeptide-A2pm-D-ala--one-uncrosslinked-tetrapaptide--middle-of-chain -> two-disacharide-linked-murein-units-tetrapeptide-corsslinked-tetrapeptide-A2pm-D-ala--middle-of-chain + N-Acetyl-D-glucosamine-anhydrous-N-Acetylmuramyl-tetrapeptide in the periplasm. murein lytic transglycosylase murein4px4p4p  periplasm, encoded by slt [STM4582] or mltA [STM2988] or mltB [STM2831] or emtA [STM1799] or mltC [STM3112].
- two-disacharide-linked-murein-units-tetrapeptide-corsslinked-tetrapeptide-A2pm-D-ala--middle-of-chain + H2O -> two-linked-disacharide-tetrapeptide-murein-units-uncrosslinked-middle-of-chain in the periplasm. murein D D endopeptidase murein4px4p  periplasm, encoded by dacB [STM3300] or mepA [STM2383] or pbpG [STM2168].
- two-linked-disacharide-tetrapeptide-murein-units-uncrosslinked-middle-of-chain -> 2 N-Acetyl-D-glucosamine-anhydrous-N-Acetylmuramyl-tetrapeptide in the periplasm. murein lytic transglycosylase murein4p4p  periplasm, encoded by slt [STM4582] or mltA [STM2988] or mltB [STM2831] or emtA [STM1799] or mltC [STM3112].
- two-disacharide-linked-murein-units-tripeptide-crosslinked-tripeptide-A2pm-A2pm--middle-of-chain + H2O -> two-linked-disacharide-tripeptide-murein-units-uncrosslinked-middle-of-chain in the periplasm. murein L D endopeptidase murein3px3p  periplasm, no gene assigned.
- two-linked-disacharide-tripeptide-murein-units-uncrosslinked-middle-of-chain -> 2 N-Acetyl-D-glucosamine-anhydrous-N-Acetylmuramyl-tripeptide in the periplasm. murein lytic transglycosylase murein3p3p  periplasm, encoded by slt [STM4582] or mltA [STM2988] or mltB [STM2831] or emtA [STM1799] or mltC [STM3112].
- H2O + two-disacharide-linked-murein-units-pentapeptide-corsslinked-tripeptide-A2pm-A2pm--middle-of-chain -> two-linked-disacharide-pentapeptide-and-tripeptide-murein-units-uncrosslinked-middle-of-chain in the periplasm. murein L D endopeptidase murein5px3p  periplasm, no gene assigned.
- D-Alanyl-D-alanine + H2O -> 2 D-Alanine in the periplasm. D alanine D alanine dipeptidase (EC 3.4.13.22), encoded by pdgL [STM1599].

Genes: mppA, oppB, oppC, oppD, oppF, ycgQ, oppA, ycfX, ampD, amiB, amiA, amiC, nagZ, ampG, ycjG, ydhH, ycjI, pepD, dacB, mepA, pbpG, slt, mltA, mltB, emtA, mltC, mpl, pdgL